Gut microbiome atlas model msp_0305: Glycolysis / Gluconeogenesis
Organism: Roseburia sp. CAG:303 (metagenomic species pangenome msp_0305)
18 reactions.
The model file names no subsystems; reactions are grouped by the subsystem or pathway that their identifiers have in BiGG, VMH, KEGG or MetaCyc, so a group may be only a fragment of its pathway.

1. Acetate:CoA ligase (AMP-forming) (rxn00175), EC 6.2.1.1
   ATP + CoA + Acetate + H+ => PPi + AMP + Acetyl-CoA  (cytosol)

2. acetyl-CoA:enzyme N6-(dihydrolipoyl)lysine S-acetyltransferase (rxn01871), EC 2.3.1.12
   Acetyl-CoA + Dihydrolipoamide <=> CoA + S-Acetyldihydrolipoamide  (cytosol)

3. ATP:oxaloacetate carboxy-lyase (transphosphorylating) (rxn00247), EC 4.1.1.49
   ATP + Oxaloacetate + H+ => ADP + CO2 + Phosphoenolpyruvate  (cytosol)

4. ATP:pyruvate O2-phosphotransferase (rxn00148), EC 2.7.1.40
   ADP + Phosphoenolpyruvate => ATP + Pyruvate  (cytosol)

5. pyruvate:thiamin diphosphate acetaldehydetransferase (rxn00011), EC 1.2.4.1, 2.2.1.6, 4.1.1.1
   Pyruvate + TPP + H+ => CO2 + 2-Hydroxyethyl-ThPP  (cytosol)

6. (S)-Lactate:NAD+ oxidoreductase (rxn00499), EC 1.1.1.27
   NADH + Pyruvate + H+ => NAD + L-Lactate  (cytosol)

7. pyruvate:ferredoxin 2-oxidoreductase (CoA-acetylating) (rxn13974), EC 1.2.7.1
   CoA + Pyruvate + 2 Oxidizedferredoxin => CO2 + Acetyl-CoA + 2 H+ + 2 Reducedferredoxin  (cytosol)

8. 2-Phospho-D-glycerate hydro-lyase (rxn00459), EC 4.2.1.11
   2-Phospho-D-glycerate <=> H2O + Phosphoenolpyruvate  (cytosol)

9. Ethanol:NAD+ oxidoreductase (rxn00543), EC 1.1.1.1, 1.1.1.71
   NAD + Ethanol <=> NADH + H+ + Acetaldehyde  (cytosol)

10. alpha-D-Glucose 1-phosphate 1,6-phosphomutase (rxn00704), EC 5.4.2.2, 5.4.2.5
   Glucose-1-phosphate <=> D-glucose-6-phosphate  (cytosol)

11. alpha-D-Glucose 6-phosphate ketol-isomerase (rxn01977), EC 5.1.3.15, 5.3.1.9
   D-glucose-6-phosphate <=> beta-D-Glucose 6-phosphate  (cytosol)

12. beta-D-Glucose 6-phosphate ketol-isomerase (rxn02380), EC 5.3.1.9
   beta-D-Glucose 6-phosphate <=> D-fructose-6-phosphate  (cytosol)

13. D-Glyceraldehyde-3-phosphate ketol-isomerase (rxn00747), EC 5.3.1.1
   Glyceraldehyde3-phosphate <=> Glycerone-phosphate  (cytosol)

14. D-Glyceraldehyde-3-phosphate:NAD+ oxidoreductase(phosphorylating) (rxn00781), EC 1.2.1.12, 1.2.1.13, 1.2.1.59
   NAD + Phosphate + Glyceraldehyde3-phosphate <=> NADH + 1,3-Bisphospho-D-glycerate  (cytosol)

15. ATP:3-phospho-D-glycerate 1-phosphotransferase (rxn01100), EC 2.7.2.3
   ADP + 1,3-Bisphospho-D-glycerate => ATP + H+ + 3-Phosphoglycerate  (cytosol)

16. 2-Phospho-D-glycerate 2,3-phosphomutase (rxn01106), EC 5.4.2.1, 5.4.2.4
   2-Phospho-D-glycerate <=> 3-Phosphoglycerate  (cytosol)

17. alpha-D-Glucose 1-epimerase (rxn01171), EC 5.1.3.3
   D-Glucose <=> beta-D-Glucose  (cytosol)

18. ATP:D-glucose 6-phosphotransferase (rxn01169), EC 2.7.1.1, 2.7.1.2
   ATP + beta-D-Glucose => ADP + beta-D-Glucose 6-phosphate  (cytosol)